One subsystem of EMBL GEMs Staphylococcus epidermidis ATCC 12228, a genome-scale metabolic model of Staphylococcus epidermidis ATCC 12228: 3 reactions and 2 genes.
The model file names no subsystems; reactions are grouped by the subsystem or pathway that their identifiers have in BiGG, VMH, KEGG or MetaCyc, so a group may be only a fragment of its pathway.

1. Choline dehydrogenase, EC 1.1.1.1
   Choline + NAD+ → Betaine aldehyde + H+ + NADH  (cytosol)
   Genes: NP_765720.1

2. D amino acid oxidase, EC 1.4.3.3
   D-Alanine + H2O + O2 → Hydrogen peroxide + Ammonium + Pyruvate  (cytosol)
   Genes: NP_765613.1

3. NH4OH dissociation
   H+ + Ammonium hydroxide ⇌ H2O + Ammonium  (cytosol)

Subsystem: Other Amino Acid Metabolism